One subsystem of B_longum_NCC2705 (cumbof/muODE), a genome-scale metabolic model of an organism or community that the file does not name: 7 reactions and 6 genes.

1. L-cystathionine cysteine-lyase (deaminating; 2-oxobutanoate-forming), EC 4.4.1.1
   H2O + Cystathionine → NH3 + 2-Oxobutyrate + L-Cysteine  (cytosol)
   Genes: NC_004307_2_1582 or NC_004307_2_625 or NC_004307_2_79 or NC_004307_2_851

2. L-Cysteine hydrogen-sulfide-lyase (deaminating; pyruvate-forming), EC 4.4.1.13
   H2O + L-Cysteine → Pyruvate + H+ + NH3 + H2S  (cytosol)
   Genes: NC_004307_2_1524 or NC_004307_2_1582 or NC_004307_2_1794 or NC_004307_2_625 or NC_004307_2_79 or NC_004307_2_851
   KEGG R00782; MetaNetX MNXR96994

3. L-Cystine L-Cysteine-lyase (deaminating), EC 4.4.1.13
   H2O + L-Cystine ⇌ Pyruvate + NH3 + Thiocysteine  (cytosol)
   Genes: NC_004307_2_1524 or NC_004307_2_1582 or NC_004307_2_1794 or NC_004307_2_625 or NC_004307_2_79 or NC_004307_2_851
   KEGG R02408; MetaNetX MNXR96943

4. Selenomethionine methanethiol-lyase (deaminating), EC 4.4.1.1
   H2O + Selenomethionine ⇌ NH3 + 2-Oxobutyrate + Methaneselenol  (cytosol)
   Genes: NC_004307_2_1582 or NC_004307_2_625 or NC_004307_2_79 or NC_004307_2_851
   KEGG R04770; MetaNetX MNXR109104

5. Selenocystathionine Lysteine-lyase (deaminating), EC 4.4.1.1
   H2O + Selenocystathionine ⇌ NH3 + 2-Oxobutyrate + Selenocysteine  (cytosol)
   Genes: NC_004307_2_1582 or NC_004307_2_625 or NC_004307_2_79 or NC_004307_2_851
   KEGG R04930; MetaNetX MNXR104315

6. 2-Aminobut-2-enoate aminohydrolase (spontaneous), EC 4.4.1.1
   H2O + 2-Aminobut-2-enoate → NH3 + 2-Oxobutyrate  (cytosol)
   Genes: NC_004307_2_1582 or NC_004307_2_625 or NC_004307_2_79 or NC_004307_2_851
   KEGG R08637; MetaNetX MNXR112157

7. 2-iminopropanoate deaminase, EC 3.5.99.10
   H2O + 2-iminiopropanoate → Pyruvate + NH3  (cytosol)

Subsystem: L-cysteine degradation II